AGORA2 Shigella sonnei 3233 85: Ascorbate and aldarate metabolism
Organism: Shigella sonnei 3233 85
6 reactions and 4 genes.

reaction | equation | compartment | EC | gene rule | PMID
ASCBPL: L-ascorbate 6-phosphate lactonase | L-ascorbate-6-phosphate + H2O => 3-keto-L-gulonate-6-phosphate + H+ | cytosol | 3.1.1.- | BD79_RS01215 | -
GALCTD: galactarate dehydratase | D-Galactarate => 5-Dehydro-4-deoxy-D-glucarate + H2O | cytosol | 4.2.1.42 | BD79_RS06375 | -
GLCRAL: 5-dehydro-4-deoxyglucarate aldolase | 5-Dehydro-4-deoxy-D-glucarate => 2-Hydroxy-3-oxopropanoate + Pyruvate | cytosol | 4.1.2.20 | BD79_RS06385 | -
2DH3DGLCA: 2-dehydro-3-deoxyglucarate aldolase (EC 4.1.2.20) | 2-Hydroxy-3-oxopropanoate + Pyruvate <=> 2-Dehydro-3-deoxy-D-glucarate | cytosol | 4.1.2.20 | BD79_RS06385 | -
GLCRD: glucarate dehydratase | D-glucarate(2-) => 5-Dehydro-4-deoxy-D-glucarate + H2O | cytosol | 4.2.1.40 | BD79_RS07965 | -
GLCRHL: D-glucarate hydro-lyase | D-glucarate(2-) => 2-Dehydro-3-deoxy-D-glucarate + H2O | cytosol | 4.2.1.40 | BD79_RS07965 | -

Genes: BD79_RS06385, BD79_RS01215, BD79_RS06375, BD79_RS07965